Arnold2014_WT_Cntl_Loopless_Rmin (HAHerrmann/FluxSamplingCol0Fum2): proline synthesis
Organism: Arabidopsis thaliana
13 reactions and 7 genes.

1. Glu kinase (GluK_c), EC 2.7.2.11
   Adenosine triphosphate + Glutamate → Adenosine diphosphate + Glutamate 5-phosphate  (cytosol)
   Genes: P5CS1 [AT2G39800] or P5CS2 [AT3G55610] Closed in the default model.

2. GluSeA dehydrogenase (GluSeADH_c), EC 1.2.1.41
   Nicotinamide adenine dinucleotide phosphate - reduced + Glutamate 5-phosphate → Orthophosphate + Nicotinamide adenine dinucleotide phosphate + Glutamate 5-semialdehyde  (cytosol)
   Genes: P5CS2 [AT3G55610] or P5CS1 [AT2G39800] Closed in the default model.

3. spontaneous (GluSeADA_c)
   Glutamate 5-semialdehyde → 1-Pyrroline-5-carboxylate + H2O, water + H+, proton  (cytosol) Closed in the default model.

4. P5C reductase (P5CRNAD_c), EC 1.5.1.2
   1-Pyrroline-5-carboxylate + Nicotinamide adenine dinucleotide - reduced + H+, proton → Proline + Nicotinamide adenine dinucleotide  (cytosol)
   Genes: P5CR [AT5G14800]

5. Glu kinase (GluK_h), EC 2.7.2.11
   Glutamate + Adenosine triphosphate → Adenosine diphosphate + Glutamate 5-phosphate  (chloroplast)
   Genes: P5CS1 [AT2G39800] or P5CS2 [AT3G55610]

6. GluSeA dehydrogenase (GluSeADH_h), EC 1.2.1.41
   Glutamate 5-phosphate + Nicotinamide adenine dinucleotide phosphate - reduced + H+, proton → Orthophosphate + Nicotinamide adenine dinucleotide phosphate + Glutamate 5-semialdehyde  (chloroplast)
   Genes: P5CS2 [AT3G55610] or P5CS1 [AT2G39800]

7. spontaneous (GluSeADA_h)
   Glutamate 5-semialdehyde → H2O, water + H+, proton + 1-Pyrroline-5-carboxylate  (chloroplast)

8. Arginase_m, EC 3.5.3.1
   H2O, water + H+, proton + Arginine → Ornithine + Urea  (mitochondrion)
   Genes: ARGAH1 [AT4G08900] or ARGAH2 [AT4G08870]

9. Orn aminotransferase (OrnAT_m), EC 2.6.1.13
   alpha-Ketoglutarate, 2-Oxoglutarate + Ornithine ⇌ Glutamate 5-semialdehyde + Glutamate  (mitochondrion)
   Genes: DELTA-OAT [AT5G46180]

10. spontaneous (GluSeADA_m)
   Glutamate 5-semialdehyde → H+, proton + H2O, water + 1-Pyrroline-5-carboxylate  (mitochondrion)

11. Urease_m, EC 3.5.1.5
   H2O, water + Urea + H+, proton → CO2, carbon dioxide + 2 Ammonia  (mitochondrion)
   Genes: URE [AT1G67550]

12. GluSeA dehydrogenase (GluSeADH_m), EC 1.2.1.41
   Nicotinamide adenine dinucleotide phosphate - reduced + H+, proton + Glutamate 5-phosphate → Nicotinamide adenine dinucleotide phosphate + Orthophosphate + Glutamate 5-semialdehyde  (mitochondrion)
   Genes: P5CS2 [AT3G55610] or P5CS1 [AT2G39800] Closed in the default model.

13. Glu kinase (GluK_m), EC 2.7.2.11
   Glutamate + Adenosine triphosphate → Adenosine diphosphate + Glutamate 5-phosphate  (mitochondrion)
   Genes: P5CS1 [AT2G39800] or P5CS2 [AT3G55610] Closed in the default model.

Genes: ARGAH1, ARGAH2, URE, DELTA-OAT, P5CS1, P5CS2, P5CR